A KEGG organism pathway
Organism: Escherichia coli clone D i14 (Prokaryotes > Bacteria > Enterobacteria > Escherichia)
Projected from a reference pathway through KEGG orthologs, so not all of it need apply to this organism.

Reaction sequence 1
Step 1: Pyruvate => (S)-2-Acetolactate. (S)-2-Acetolactate + CO2 <=> 2 Pyruvate (R00226, EC 2.2.1.6). Catalysed by acetolactate synthase I/II/III large subunit: ilvI (i14_0085), ilvB (i14_4188), ilvG (i14_4281); acetolactate synthase I/III small subunit: ilvH (i14_0086), ilvN (i14_4187); acetolactate synthase II small subunit: ilvM (i14_4282).
Step 2: (S)-2-Acetolactate <=> 3-Hydroxy-3-methyl-2-oxobutanoic acid (R05071, EC 1.1.1.86). Catalysed by ketol-acid reductoisomerase: ilvC (i14_4287).
Step 3: 3-Hydroxy-3-methyl-2-oxobutanoic acid => (R)-2,3-Dihydroxy-3-methylbutanoate. (R)-2,3-Dihydroxy-3-methylbutanoate + NADP+ <=> 3-Hydroxy-3-methyl-2-oxobutanoic acid + NADPH + H+ (R04440, EC 1.1.1.86). Catalysed by ketol-acid reductoisomerase: ilvC.
* Alternative to steps 2-3: (S)-2-Acetolactate => (R)-2,3-Dihydroxy-3-methylbutanoate. (R)-2,3-Dihydroxy-3-methylbutanoate + NADP+ <=> (S)-2-Acetolactate + NADPH + H+ (R04439, EC 1.1.1.86). Catalysed by ketol-acid reductoisomerase: ilvC.
Step 4: (R)-2,3-Dihydroxy-3-methylbutanoate => 3-Methyl-2-oxobutanoic acid. (R)-2,3-Dihydroxy-3-methylbutanoate <=> 3-Methyl-2-oxobutanoic acid + H2O (R04441, EC 4.2.1.9). Catalysed by dihydroxy-acid dehydratase: ilvD (i14_4284).
Step 5: 3-Methyl-2-oxobutanoic acid <=> L-Valine. L-Valine + 2-Oxoglutarate <=> 3-Methyl-2-oxobutanoic acid + L-Glutamate (R01214, EC 2.6.1.42). Catalysed by branched-chain amino acid aminotransferase: ilvE (i14_4283).
Step 6: New starting compound: 2-Oxobutanoate => (S)-2-Aceto-2-hydroxybutanoate. Pyruvate + 2-Oxobutanoate <=> (S)-2-Aceto-2-hydroxybutanoate + CO2 (R08648, EC 2.2.1.6). Catalysed by acetolactate synthase I/II/III large subunit: ilvI, ilvB, ilvG; acetolactate synthase I/III small subunit: ilvH, ilvN; acetolactate synthase II small subunit: ilvM.
Step 7: (S)-2-Aceto-2-hydroxybutanoate <=> (R)-3-Hydroxy-3-methyl-2-oxopentanoate (R05069, EC 1.1.1.86). Catalysed by ketol-acid reductoisomerase: ilvC.
Step 8: (R)-3-Hydroxy-3-methyl-2-oxopentanoate => (R)-2,3-Dihydroxy-3-methylpentanoate. (R)-2,3-Dihydroxy-3-methylpentanoate + NADP+ <=> (R)-3-Hydroxy-3-methyl-2-oxopentanoate + NADPH + H+ (R05068, EC 1.1.1.86). Catalysed by ketol-acid reductoisomerase: ilvC.
Step 9: (R)-2,3-Dihydroxy-3-methylpentanoate => (S)-3-Methyl-2-oxopentanoic acid. (R)-2,3-Dihydroxy-3-methylpentanoate <=> (S)-3-Methyl-2-oxopentanoic acid + H2O (R05070, EC 4.2.1.9). Catalysed by dihydroxy-acid dehydratase: ilvD.
Step 10: (S)-3-Methyl-2-oxopentanoic acid <=> L-Isoleucine. L-Isoleucine + 2-Oxoglutarate <=> (S)-3-Methyl-2-oxopentanoic acid + L-Glutamate (R02199, EC 2.6.1.42). Catalysed by branched-chain amino acid aminotransferase: ilvE.

Reaction sequence 2
Step 1: L-Aspartate => 4-Phospho-L-aspartate. ATP + L-Aspartate <=> ADP + 4-Phospho-L-aspartate (R00480, EC 2.7.2.4). Catalysed by aspartate kinase: lysC (i14_4579); bifunctional aspartokinase / homoserine dehydrogenase 1: thrA (i14_0001); bifunctional aspartokinase / homoserine dehydrogenase 2: metL (i14_4485).
Step 2: 4-Phospho-L-aspartate => L-Aspartate 4-semialdehyde. L-Aspartate 4-semialdehyde + Orthophosphate + NADP+ <=> 4-Phospho-L-aspartate + NADPH + H+ (R02291, EC 1.2.1.11). Catalysed by aspartate-semialdehyde dehydrogenase: asd (i14_3891).
Step 3: L-Aspartate 4-semialdehyde => (2S,4S)-4-Hydroxy-2,3,4,5-tetrahydrodipicolinate. L-Aspartate 4-semialdehyde + Pyruvate <=> (2S,4S)-4-Hydroxy-2,3,4,5-tetrahydrodipicolinate + H2O (R10147, EC 4.3.3.7). Catalysed by 4-hydroxy-tetrahydrodipicolinate synthase: i14_0731, dapA (i14_2802).
Step 4: (2S,4S)-4-Hydroxy-2,3,4,5-tetrahydrodipicolinate => 2,3,4,5-Tetrahydrodipicolinate. 2,3,4,5-Tetrahydrodipicolinate + NAD+ + H2O <=> (2S,4S)-4-Hydroxy-2,3,4,5-tetrahydrodipicolinate + NADH + H+ (R04198, EC 1.17.1.8). Catalysed by 4-hydroxy-tetrahydrodipicolinate reductase: dapB (i14_0030). Alternatively: 2,3,4,5-Tetrahydrodipicolinate + NADP+ + H2O <=> (2S,4S)-4-Hydroxy-2,3,4,5-tetrahydrodipicolinate + NADPH + H+ (R04199, EC 1.17.1.8). Catalysed by 4-hydroxy-tetrahydrodipicolinate reductase: dapB.
Step 5: 2,3,4,5-Tetrahydrodipicolinate => N-Succinyl-2-L-amino-6-oxoheptanedioate. Succinyl-CoA + 2,3,4,5-Tetrahydrodipicolinate + H2O <=> CoA + N-Succinyl-2-L-amino-6-oxoheptanedioate (R04365, EC 2.3.1.117). Catalysed by 2,3,4,5-tetrahydropyridine-2,6-dicarboxylate N-succinyltransferase: dapD (i14_0185).
Step 6: N-Succinyl-2-L-amino-6-oxoheptanedioate => N-Succinyl-LL-2,6-diaminoheptanedioate. N-Succinyl-LL-2,6-diaminoheptanedioate + 2-Oxoglutarate <=> N-Succinyl-2-L-amino-6-oxoheptanedioate + L-Glutamate (R04475, EC 2.6.1.17). Catalysed by acetylornithine/N-succinyldiaminopimelate aminotransferase: argD (i14_3806).
Step 7: N-Succinyl-LL-2,6-diaminoheptanedioate => LL-2,6-Diaminoheptanedioate. N-Succinyl-LL-2,6-diaminoheptanedioate + H2O <=> Succinate + LL-2,6-Diaminoheptanedioate (R02734, EC 3.5.1.18). Catalysed by succinyl-diaminopimelate desuccinylase: dapE (i14_2795).
Step 8: LL-2,6-Diaminoheptanedioate <=> meso-2,6-Diaminoheptanedioate (R02735, EC 5.1.1.7). Catalysed by diaminopimelate epimerase: dapF (i14_4323).
Step 9: meso-2,6-Diaminoheptanedioate => L-Lysine. meso-2,6-Diaminoheptanedioate <=> L-Lysine + CO2 (R00451, EC 4.1.1.20). Catalysed by diaminopimelate decarboxylase: lysA (i14_3154).

Reaction sequence 3 (genes listed for only part of it)
Step 1: L-Aspartate => 4-Phospho-L-aspartate. Reaction R00480 (lysC, thrA, metL), as in step 1 of reaction sequence 2.
Step 2: 4-Phospho-L-aspartate => L-Aspartate 4-semialdehyde. Reaction R02291 (asd), as in step 2 of reaction sequence 2.
Step 3: L-Aspartate 4-semialdehyde => L-Homoserine. L-Homoserine + NAD+ <=> L-Aspartate 4-semialdehyde + NADH + H+ (R01773, EC 1.1.1.3). Catalysed by bifunctional aspartokinase / homoserine dehydrogenase 1: thrA; bifunctional aspartokinase / homoserine dehydrogenase 2: metL. Alternatively: L-Homoserine + NADP+ <=> L-Aspartate 4-semialdehyde + NADPH + H+ (R01775, EC 1.1.1.3). Catalysed by bifunctional aspartokinase / homoserine dehydrogenase 1: thrA; bifunctional aspartokinase / homoserine dehydrogenase 2: metL.
Step 4: L-Homoserine => O-Succinyl-L-homoserine. Succinyl-CoA + L-Homoserine <=> CoA + O-Succinyl-L-homoserine (R01777, EC 2.3.1.46). Catalysed by homoserine O-succinyltransferase/O-acetyltransferase: metA (i14_4560).
Step 5: O-Succinyl-L-homoserine => L-Cystathionine. O-Succinyl-L-homoserine + L-Cysteine <=> L-Cystathionine + Succinate (R03260, EC 2.5.1.48). Catalysed by cystathionine gamma-synthase: metB (i14_4484).
Step 6: From the product of step 3: L-Homoserine => O-Phospho-L-homoserine. ATP + L-Homoserine <=> ADP + O-Phospho-L-homoserine (R01771, EC 2.7.1.39). Catalysed by homoserine kinase: thrB (i14_0002).
Step 7: O-Phospho-L-homoserine => L-Cystathionine. Reaction R13363. No gene is listed for this step.
Step 8: L-Cystathionine => L-Homocysteine. L-Cystathionine + H2O <=> L-Homocysteine + Ammonia + Pyruvate (R01286, EC 4.4.1.13). Catalysed by cysteine-S-conjugate beta-lyase: metC (i14_3434); cysteine-S-conjugate beta-lyase: i14_1074, malY (i14_1834), i14_3129.
Step 9: L-Homocysteine => L-Methionine. 5-Methyltetrahydrofolate + L-Homocysteine <=> Tetrahydrofolate + L-Methionine (R00946, EC 2.1.1.13). Catalysed by 5-methyltetrahydrofolate--homocysteine methyltransferase: metH (i14_4565). Alternatively: 5-Methyltetrahydropteroyltri-L-glutamate + L-Homocysteine <=> Tetrahydropteroyltri-L-glutamate + L-Methionine (R04405, EC 2.1.1.14). Catalysed by 5-methyltetrahydropteroyltriglutamate--homocysteine methyltransferase: metE (i14_4346).

Reaction sequence 4
Step 1: 5-Phospho-alpha-D-ribose 1-diphosphate => 1-(5-Phospho-D-ribosyl)-ATP. 1-(5-Phospho-D-ribosyl)-ATP + Diphosphate <=> ATP + 5-Phospho-alpha-D-ribose 1-diphosphate (R01071, EC 2.4.2.17). Catalysed by ATP phosphoribosyltransferase: hisG (i14_2346).
Step 2: 1-(5-Phospho-D-ribosyl)-ATP => Phosphoribosyl-AMP. 1-(5-Phospho-D-ribosyl)-ATP + H2O <=> Phosphoribosyl-AMP + Diphosphate (R04035, EC 3.6.1.31). Catalysed by phosphoribosyl-AMP cyclohydrolase / phosphoribosyl-ATP pyrophosphohydrolase: hisI (i14_2353).
Step 3: Phosphoribosyl-AMP => 5-(5-Phospho-D-ribosylaminoformimino)-1-(5-phosphoribosyl)-imidazole-4-carboxamide. Phosphoribosyl-AMP + H2O <=> 5-(5-Phospho-D-ribosylaminoformimino)-1-(5-phosphoribosyl)-imidazole-4-carboxamide (R04037, EC 3.5.4.19). Catalysed by phosphoribosyl-AMP cyclohydrolase / phosphoribosyl-ATP pyrophosphohydrolase: hisI.
Step 4: 5-(5-Phospho-D-ribosylaminoformimino)-1-(5-phosphoribosyl)-imidazole-4-carboxamide <=> N-(5'-Phospho-D-1'-ribulosylformimino)-5-amino-1-(5''-phospho-D-ribosyl)-4-imidazolecarboxamide (R04640, EC 5.3.1.16). Catalysed by phosphoribosylformimino-5-aminoimidazole carboxamide ribotide isomerase: hisA (i14_2351).
Step 5: N-(5'-Phospho-D-1'-ribulosylformimino)-5-amino-1-(5''-phospho-D-ribosyl)-4-imidazolecarboxamide => D-erythro-1-(Imidazol-4-yl)glycerol 3-phosphate. N-(5'-Phospho-D-1'-ribulosylformimino)-5-amino-1-(5''-phospho-D-ribosyl)-4-imidazolecarboxamide + L-Glutamine <=> D-erythro-1-(Imidazol-4-yl)glycerol 3-phosphate + 1-(5'-Phosphoribosyl)-5-amino-4-imidazolecarboxamide + L-Glutamate (R04558, EC 4.3.2.10). Catalysed by imidazole glycerol-phosphate synthase subunit HisF: hisF (i14_2352); imidazole glycerol-phosphate synthase subunit HisH: hisH (i14_2350).
Step 6: D-erythro-1-(Imidazol-4-yl)glycerol 3-phosphate => 3-(Imidazol-4-yl)-2-oxopropyl phosphate. D-erythro-1-(Imidazol-4-yl)glycerol 3-phosphate <=> 3-(Imidazol-4-yl)-2-oxopropyl phosphate + H2O (R03457, EC 4.2.1.19). Catalysed by imidazoleglycerol-phosphate dehydratase / histidinol-phosphatase: hisB (i14_2349).
Step 7: 3-(Imidazol-4-yl)-2-oxopropyl phosphate => L-Histidinol phosphate. L-Histidinol phosphate + 2-Oxoglutarate <=> 3-(Imidazol-4-yl)-2-oxopropyl phosphate + L-Glutamate (R03243, EC 2.6.1.9). Catalysed by histidinol-phosphate aminotransferase: hisC (i14_2348).
Step 8: L-Histidinol phosphate => L-Histidinol. L-Histidinol phosphate + H2O <=> L-Histidinol + Orthophosphate (R03013, EC 3.1.3.15). Catalysed by imidazoleglycerol-phosphate dehydratase / histidinol-phosphatase: hisB.
Step 9: L-Histidinol => L-Histidinal. L-Histidinol + NAD+ <=> L-Histidinal + NADH + H+ (R03012, EC 1.1.1.23). Catalysed by histidinol dehydrogenase: hisD (i14_2347).
Step 10: L-Histidinal => L-Histidine. L-Histidinal + H2O + NAD+ <=> L-Histidine + NADH + H+ (R01163, EC 1.1.1.23). Catalysed by histidinol dehydrogenase: hisD.

Reaction sequence 5
Step 1: Phosphoenolpyruvate + D-Erythrose 4-phosphate => 2-Dehydro-3-deoxy-D-arabino-heptonate 7-phosphate. Phosphoenolpyruvate + D-Erythrose 4-phosphate + H2O <=> 2-Dehydro-3-deoxy-D-arabino-heptonate 7-phosphate + Orthophosphate (R01826, EC 2.5.1.54). Catalysed by 3-deoxy-7-phosphoheptulonate synthase: aroG (i14_0797), i14_1114, aroH (i14_1922), aroF (i14_2918).
Step 2: 2-Dehydro-3-deoxy-D-arabino-heptonate 7-phosphate => 3-Dehydroquinate. 2-Dehydro-3-deoxy-D-arabino-heptonate 7-phosphate <=> 3-Dehydroquinate + Orthophosphate (R03083, EC 4.2.3.4). Catalysed by 3-dehydroquinate synthase: aroB (i14_3831).
Step 3: 3-Dehydroquinate => 3-Dehydroshikimate. 3-Dehydroquinate <=> 3-Dehydroshikimate + H2O (R03084, EC 4.2.1.10). Catalysed by 3-dehydroquinate dehydratase I: aroD (i14_1910).
Step 4: 3-Dehydroshikimate => Shikimate. Shikimate + NADP+ <=> 3-Dehydroshikimate + NADPH + H+ (R02413, EC 1.1.1.25). Catalysed by shikimate dehydrogenase: aroE (i14_3724).
Step 5: Shikimate => Shikimate 3-phosphate. ATP + Shikimate <=> ADP + Shikimate 3-phosphate (R02412, EC 2.7.1.71). Catalysed by shikimate kinase: aroL (i14_0477), aroK (i14_3832).
Step 6: Shikimate 3-phosphate => 5-O-(1-Carboxyvinyl)-3-phosphoshikimate. Phosphoenolpyruvate + Shikimate 3-phosphate <=> Orthophosphate + 5-O-(1-Carboxyvinyl)-3-phosphoshikimate (R03460, EC 2.5.1.19). Catalysed by 3-phosphoshikimate 1-carboxyvinyltransferase: aroA (i14_0958).
Step 7: 5-O-(1-Carboxyvinyl)-3-phosphoshikimate => Chorismate. 5-O-(1-Carboxyvinyl)-3-phosphoshikimate <=> Chorismate + Orthophosphate (R01714, EC 4.2.3.5). Catalysed by chorismate synthase: aroC (i14_2672).

Reaction sequence 6
Step 1: Chorismate => Anthranilate. Chorismate + Ammonia <=> Anthranilate + Pyruvate + H2O (R00985, EC 4.1.3.27). Catalysed by anthranilate synthase component I: trpE (i14_1561); anthranilate synthase/phosphoribosyltransferase: trpD (i14_1560). Alternatively: Chorismate + L-Glutamine <=> Anthranilate + Pyruvate + L-Glutamate (R00986, EC 4.1.3.27). Catalysed by anthranilate synthase component I: trpE; anthranilate synthase/phosphoribosyltransferase: trpD.
Step 2: Anthranilate => N-(5-Phospho-D-ribosyl)anthranilate. N-(5-Phospho-D-ribosyl)anthranilate + Diphosphate <=> Anthranilate + 5-Phospho-alpha-D-ribose 1-diphosphate (R01073, EC 2.4.2.18). Catalysed by anthranilate synthase/phosphoribosyltransferase: trpD.
Step 3: N-(5-Phospho-D-ribosyl)anthranilate <=> 1-(2-Carboxyphenylamino)-1-deoxy-D-ribulose 5-phosphate (R03509, EC 5.3.1.24). Catalysed by indole-3-glycerol phosphate synthase / phosphoribosylanthranilate isomerase: trpC (i14_1559).
Step 4: 1-(2-Carboxyphenylamino)-1-deoxy-D-ribulose 5-phosphate => Indoleglycerol phosphate. 1-(2-Carboxyphenylamino)-1-deoxy-D-ribulose 5-phosphate <=> Indoleglycerol phosphate + CO2 + H2O (R03508, EC 4.1.1.48). Catalysed by indole-3-glycerol phosphate synthase / phosphoribosylanthranilate isomerase: trpC.
Step 5: Indoleglycerol phosphate => L-Tryptophan. L-Serine + Indoleglycerol phosphate <=> L-Tryptophan + D-Glyceraldehyde 3-phosphate + H2O (R02722, EC 4.2.1.20). Catalysed by tryptophan synthase alpha chain: trpA (i14_1557); tryptophan synthase beta chain: trpB (i14_1558).

Reaction sequence 7
Step 1: Glycerone phosphate <=> D-Glyceraldehyde 3-phosphate. D-Glyceraldehyde 3-phosphate <=> Glycerone phosphate (R01015, EC 5.3.1.1). Catalysed by triosephosphate isomerase (TIM): tpiA (i14_4464).
Step 2: D-Glyceraldehyde 3-phosphate <=> 3-Phospho-D-glyceroyl phosphate. D-Glyceraldehyde 3-phosphate + Orthophosphate + NAD+ <=> 3-Phospho-D-glyceroyl phosphate + NADH + H+ (R01061, EC 1.2.1.12). Catalysed by glyceraldehyde 3-phosphate dehydrogenase (phosphorylating): i14_1667, gapA (i14_2003).
Step 3: 3-Phospho-D-glyceroyl phosphate <=> 3-Phospho-D-glycerate. ATP + 3-Phospho-D-glycerate <=> ADP + 3-Phospho-D-glyceroyl phosphate (R01512, EC 2.7.2.3). Catalysed by phosphoglycerate kinase: pgk (i14_3225).
Step 4: 3-Phospho-D-glycerate <=> 2-Phospho-D-glycerate. 2-Phospho-D-glycerate <=> 3-Phospho-D-glycerate (R01518, EC 5.4.2.11, 5.4.2.12). Catalysed by 2,3-bisphosphoglycerate-dependent phosphoglycerate mutase: gpmA (i14_0798); 2,3-bisphosphoglycerate-independent phosphoglycerate mutase: yibO (i14_4101); 2,3-bisphosphoglycerate-dependent phosphoglycerate mutase: gpmB (i14_4995).
Step 5: 2-Phospho-D-glycerate <=> Phosphoenolpyruvate. 2-Phospho-D-glycerate <=> Phosphoenolpyruvate + H2O (R00658, EC 4.2.1.11). Catalysed by enolase 1/2/3: eno (i14_3069).
Step 6: Phosphoenolpyruvate => Pyruvate. ATP + Pyruvate <=> ADP + Phosphoenolpyruvate (R00200, EC 2.7.1.40). Catalysed by pyruvate kinase: pykF (i14_1893), pykA (i14_2084).

Reaction sequence 8
Step 1: L-Glutamate => N-Acetyl-L-glutamate. Acetyl-CoA + L-Glutamate <=> CoA + N-Acetyl-L-glutamate (R00259, EC 2.3.1.1). Catalysed by amino-acid N-acetyltransferase: argA (i14_3134).
Step 2: N-Acetyl-L-glutamate => N-Acetyl-L-glutamate 5-phosphate. ATP + N-Acetyl-L-glutamate <=> ADP + N-Acetyl-L-glutamate 5-phosphate (R02649, EC 2.7.2.8). Catalysed by acetylglutamate kinase: argB (i14_4509).
Step 3: N-Acetyl-L-glutamate 5-phosphate => N-Acetyl-L-glutamate 5-semialdehyde. N-Acetyl-L-glutamate 5-semialdehyde + Orthophosphate + NADP+ <=> N-Acetyl-L-glutamate 5-phosphate + NADPH + H+ (R03443, EC 1.2.1.38). Catalysed by N-acetyl-gamma-glutamyl-phosphate reductase: argC (i14_4508).
Step 4: N-Acetyl-L-glutamate 5-semialdehyde => N-Acetylornithine. N-Acetylornithine + 2-Oxoglutarate <=> N-Acetyl-L-glutamate 5-semialdehyde + L-Glutamate (R02283, EC 2.6.1.11). Catalysed by acetylornithine/N-succinyldiaminopimelate aminotransferase: argD.
Step 5: N-Acetylornithine => L-Ornithine. N-Acetylornithine + H2O <=> Acetate + L-Ornithine (R00669, EC 3.5.1.16). Catalysed by acetylornithine deacetylase: argE (i14_4507).

Reaction sequence 9
Step 1: D-Fructose 6-phosphate + D-Glyceraldehyde 3-phosphate <=> D-Erythrose 4-phosphate + D-Xylulose 5-phosphate (R01067, EC 2.2.1.1). Catalysed by transketolase: tktB (i14_2787), tktA (i14_3239), i14_4354.
Step 2: D-Erythrose 4-phosphate + D-Fructose 6-phosphate <=> Sedoheptulose 7-phosphate + D-Glyceraldehyde 3-phosphate. Sedoheptulose 7-phosphate + D-Glyceraldehyde 3-phosphate <=> D-Erythrose 4-phosphate + D-Fructose 6-phosphate (R08575, EC 2.2.1.2). Catalysed by transaldolase: talB (i14_0008), talA (i14_2786).
Step 3: Sedoheptulose 7-phosphate + D-Glyceraldehyde 3-phosphate <=> D-Ribose 5-phosphate + D-Xylulose 5-phosphate (R01641, EC 2.2.1.1). Catalysed by transketolase: tktB, tktA, i14_4354.
Step 4: D-Xylulose 5-phosphate <=> D-Ribulose 5-phosphate. D-Ribulose 5-phosphate <=> D-Xylulose 5-phosphate (R01529, EC 5.1.3.1). Catalysed by ribulose-phosphate 3-epimerase: rpe (i14_3828).
Step 5: D-Ribulose 5-phosphate <=> D-Ribose 5-phosphate. D-Ribose 5-phosphate <=> D-Ribulose 5-phosphate (R01056, EC 5.3.1.6). Catalysed by ribose 5-phosphate isomerase A: rpiA (i14_3215); ribose 5-phosphate isomerase B: rpiB (i14_4679).

Reaction sequence 10
Step 1: 3-Phospho-D-glycerate <=> 3-Phosphonooxypyruvate. 3-Phospho-D-glycerate + NAD+ <=> 3-Phosphonooxypyruvate + NADH + H+ (R01513, EC 1.1.1.95). Catalysed by D-3-phosphoglycerate dehydrogenase / 2-oxoglutarate reductase: i14_3127, serA (i14_3214).
Step 2: 3-Phosphonooxypyruvate <=> O-Phospho-L-serine. O-Phospho-L-serine + 2-Oxoglutarate <=> 3-Phosphonooxypyruvate + L-Glutamate (R04173, EC 2.6.1.52). Catalysed by phosphoserine aminotransferase: serC (i14_0957).
Step 3: O-Phospho-L-serine => L-Serine. O-Phospho-L-serine + H2O <=> L-Serine + Orthophosphate (R00582, EC 3.1.3.3). Catalysed by phosphoserine phosphatase: serB (i14_4985).

Reaction sequence 11
Step 1: Chorismate <=> Prephenate (R01715, EC 5.4.99.5). Catalysed by chorismate mutase / prephenate dehydratase: pheA (i14_2916); chorismate mutase / prephenate dehydrogenase: tyrA (i14_2917).
Step 2: Prephenate => Phenylpyruvate. Prephenate <=> Phenylpyruvate + H2O + CO2 (R01373, EC 4.2.1.51). Catalysed by chorismate mutase / prephenate dehydratase: pheA.
Step 3: Phenylpyruvate => L-Phenylalanine. L-Phenylalanine + 2-Oxoglutarate <=> Phenylpyruvate + L-Glutamate (R00694, EC 2.6.1.1, 2.6.1.57, 2.6.1.9). Catalysed by aspartate aminotransferase: aspC (i14_0979); histidinol-phosphate aminotransferase: hisC; aromatic-amino-acid transaminase: tyrB (i14_4616).

Reaction sequence 12
Step 1: Chorismate => Prephenate. Reaction R01715 (pheA, tyrA), as in step 1 of reaction sequence 11.
Step 2: Prephenate => 3-(4-Hydroxyphenyl)pyruvate. Prephenate + NAD+ <=> 3-(4-Hydroxyphenyl)pyruvate + CO2 + NADH + H+ (R01728, EC 1.3.1.12). Catalysed by chorismate mutase / prephenate dehydrogenase: tyrA.
Step 3: 3-(4-Hydroxyphenyl)pyruvate => L-Tyrosine. L-Tyrosine + 2-Oxoglutarate <=> 3-(4-Hydroxyphenyl)pyruvate + L-Glutamate (R00734, EC 2.6.1.1, 2.6.1.57, 2.6.1.9). Catalysed by aspartate aminotransferase: aspC; histidinol-phosphate aminotransferase: hisC; aromatic-amino-acid transaminase: tyrB.

Reaction sequence 13
Step 1: Oxaloacetate + Acetyl-CoA => Citrate. Citrate + CoA <=> Acetyl-CoA + H2O + Oxaloacetate (R00351, EC 2.3.3.1, 2.3.3.5). Catalysed by citrate synthase: gltA (i14_0767); 2-methylcitrate synthase: prpC (i14_0436).
Step 2: Citrate => Isocitrate. Citrate <=> cis-Aconitate + H2O (R01325, EC 4.2.1.3). Catalysed by aconitate hydratase: ybhJ (i14_0815), acnA (i14_1575); aconitate hydratase 2 / 2-methylisocitrate dehydratase: acnB (i14_0134). Then: Isocitrate <=> cis-Aconitate + H2O (R01900, EC 4.2.1.3). Catalysed by aconitate hydratase: ybhJ, acnA; aconitate hydratase 2 / 2-methylisocitrate dehydratase: acnB. Alternatively: Citrate <=> Isocitrate (R01324, EC 4.2.1.3). Catalysed by aconitate hydratase: ybhJ, acnA; aconitate hydratase 2 / 2-methylisocitrate dehydratase: acnB.
Step 3: Isocitrate => 2-Oxoglutarate. Isocitrate + NADP+ <=> Oxalosuccinate + NADPH + H+ (R01899, EC 1.1.1.42). Catalysed by isocitrate dehydrogenase: icdA (i14_1359). Then: Oxalosuccinate <=> 2-Oxoglutarate + CO2 (R00268, EC 1.1.1.42). Catalysed by isocitrate dehydrogenase: icdA. Alternatively: Isocitrate + NADP+ <=> 2-Oxoglutarate + CO2 + NADPH + H+ (R00267, EC 1.1.1.42). Catalysed by isocitrate dehydrogenase: icdA.

Reaction sequence 14
Step 1: L-Glutamate => L-Glutamyl 5-phosphate. ATP + L-Glutamate <=> ADP + L-Glutamyl 5-phosphate (R00239, EC 2.7.2.11). Catalysed by glutamate 5-kinase: proB (i14_0368).
Step 2: L-Glutamyl 5-phosphate => L-Glutamate 5-semialdehyde. L-Glutamate 5-semialdehyde + Orthophosphate + NADP+ <=> L-Glutamyl 5-phosphate + NADPH + H+ (R03313, EC 1.2.1.41). Catalysed by glutamate-5-semialdehyde dehydrogenase: proA (i14_0369).
Step 3: L-Glutamate 5-semialdehyde => (S)-1-Pyrroline-5-carboxylate. L-Glutamate 5-semialdehyde <=> (S)-1-Pyrroline-5-carboxylate + H2O (R03314). Non-enzymatic.
Step 4: (S)-1-Pyrroline-5-carboxylate => L-Proline. L-Proline + NADP+ <=> (S)-1-Pyrroline-5-carboxylate + NADPH + H+ (R01251, EC 1.5.1.2). Catalysed by pyrroline-5-carboxylate reductase: proC (i14_0475).

Reaction sequence 15
Step 1: Carbamoyl phosphate + L-Ornithine => L-Citrulline. Carbamoyl phosphate + L-Ornithine <=> Orthophosphate + L-Citrulline (R01398, EC 2.1.3.3). Catalysed by ornithine carbamoyltransferase: i14_4853, argI (i14_4858).
Step 2: L-Citrulline + L-Aspartate => N-(L-Arginino)succinate. ATP + L-Citrulline + L-Aspartate <=> AMP + Diphosphate + N-(L-Arginino)succinate (R01954, EC 6.3.4.5). Catalysed by argininosuccinate synthase: argG (i14_3616).
Step 3: N-(L-Arginino)succinate => L-Arginine + Fumarate. N-(L-Arginino)succinate <=> Fumarate + L-Arginine (R01086, EC 4.3.2.1). Catalysed by argininosuccinate lyase: argH (i14_4510).

Reaction sequence 16
Step 1: L-Serine => O-Acetyl-L-serine. L-Serine + Acetyl-CoA <=> O-Acetyl-L-serine + CoA (R00586, EC 2.3.1.30). Catalysed by serine O-acetyltransferase: cysE (i14_4093).
Step 2: O-Acetyl-L-serine + Hydrogen sulfide => L-Cysteine. O-Acetyl-L-serine + Hydrogen sulfide <=> L-Cysteine + Acetate (R00897, EC 2.5.1.47). Catalysed by cysteine synthase: cysK (i14_2746).

Reaction sequence 17 (genes listed for only part of it)
Step 1: D-Ribulose 5-phosphate + Formaldehyde <=> D-arabino-Hex-3-ulose 6-phosphate. Reaction R05338. No gene is listed for this step.
Step 2: D-arabino-Hex-3-ulose 6-phosphate <=> D-Fructose 6-phosphate (R05339, EC 5.3.1.27). Catalysed by 6-phospho-3-hexuloisomerase: i14_4352.
Step 3: D-Fructose 6-phosphate <=> D-Fructose 1,6-bisphosphate. ATP + D-Fructose 6-phosphate <=> ADP + D-Fructose 1,6-bisphosphate (R00756, EC 2.7.1.11). Catalysed by 6-phosphofructokinase 1: pfkA (i14_4461); 6-phosphofructokinase 2: pfkB (i14_1943).
Step 4: D-Fructose 1,6-bisphosphate <=> D-Glyceraldehyde 3-phosphate. D-Fructose 1,6-bisphosphate <=> Glycerone phosphate + D-Glyceraldehyde 3-phosphate (R01068, EC 4.1.2.13). Catalysed by fructose-bisphosphate aldolase, class II: fba (i14_3224), i14_4145, i14_4146; fructose-bisphosphate aldolase, class I: i14_2423.

Reaction sequence 18 (genes listed for only part of it)
Step 1: Pyruvate => (R)-2-Methylmalate. Reaction R07399. No gene is listed for this step.
Step 2: (R)-2-Methylmalate => 2-Methylmaleate. (R)-2-Methylmalate <=> 2-Methylmaleate + H2O (R03896, EC 4.2.1.35). Catalysed by 3-isopropylmalate/(R)-2-methylmalate dehydratase large subunit: leuC (i14_0079); 3-isopropylmalate/(R)-2-methylmalate dehydratase small subunit: leuD (i14_0078).
Step 3: 2-Methylmaleate => D-erythro-3-Methylmalate. 2-Methylmaleate + H2O <=> D-erythro-3-Methylmalate (R03898, EC 4.2.1.35). Catalysed by 3-isopropylmalate/(R)-2-methylmalate dehydratase large subunit: leuC; 3-isopropylmalate/(R)-2-methylmalate dehydratase small subunit: leuD.
Step 4: D-erythro-3-Methylmalate => 2-Oxobutanoate. 2-Oxobutanoate + CO2 + NADH + H+ <=> D-erythro-3-Methylmalate + NAD+ (R00994, EC 1.1.1.85). Catalysed by 3-isopropylmalate dehydrogenase: leuB (i14_0080).

Reaction sequence 19 (genes listed for only part of it)
Step 1: L-Methionine => S-Adenosyl-L-methionine. Orthophosphate + Diphosphate + S-Adenosyl-L-methionine <=> ATP + L-Methionine + H2O (R00177, EC 2.5.1.6). Catalysed by S-adenosylmethionine synthetase: metK (i14_3246).
Step 2: S-Adenosyl-L-methionine => S-Adenosyl-L-homocysteine. Reaction R10404. No gene is listed for this step.
Step 3: S-Adenosyl-L-homocysteine => S-Ribosyl-L-homocysteine. S-Adenosyl-L-homocysteine + H2O <=> S-Ribosyl-L-homocysteine + Adenine (R00194, EC 3.2.2.9). Catalysed by adenosylhomocysteine nucleosidase: pfs (i14_0180).
Step 4: S-Ribosyl-L-homocysteine => L-Homocysteine. S-Ribosyl-L-homocysteine <=> (S)-4,5-Dihydroxypentane-2,3-dione + L-Homocysteine (R01291, EC 4.4.1.21). Catalysed by S-ribosylhomocysteine lyase: ygaG (i14_2974).
Step 5: L-Homocysteine => L-Cystathionine. Reaction R10305. No gene is listed for this step.
Step 6: L-Cystathionine => L-Cysteine. Reaction R01001. No gene is listed for this step.

Further reactions
* N-Acetyl-L-citrulline => L-Citrulline. N-Acetyl-L-citrulline + H2O <=> Acetate + L-Citrulline (R09107, EC 3.5.1.16). Catalysed by acetylornithine deacetylase: argE.
* L-Threonine => 2-Oxobutanoate. L-Threonine <=> 2-Oxobutanoate + Ammonia (R00996, EC 4.3.1.19). Catalysed by threonine dehydratase: tdcB (i14_3563), ilvA (i14_4285).
* O-Phospho-L-homoserine => L-Threonine. O-Phospho-L-homoserine + H2O <=> L-Threonine + Orthophosphate (R01466, EC 4.2.3.1). Catalysed by threonine synthase: thrC (i14_0003).
* Prephenate => L-Arogenate. Oxaloacetate + L-Arogenate <=> L-Aspartate + Prephenate (R01731, EC 2.6.1.57). Catalysed by aromatic-amino-acid transaminase: tyrB.
* L-Arogenate => L-Phenylalanine. L-Arogenate <=> L-Phenylalanine + H2O + CO2 (R00691, EC 4.2.1.51). Catalysed by chorismate mutase / prephenate dehydratase: pheA.
* D-Ribose 5-phosphate => 5-Phospho-alpha-D-ribose 1-diphosphate. ATP + D-Ribose 5-phosphate <=> AMP + 5-Phospho-alpha-D-ribose 1-diphosphate (R01049, EC 2.7.6.1). Catalysed by ribose-phosphate pyrophosphokinase: prsA (i14_1495).
* 3-Methyl-2-oxobutanoic acid => alpha-Isopropylmalate. alpha-Isopropylmalate + CoA <=> Acetyl-CoA + 3-Methyl-2-oxobutanoic acid + H2O (R01213, EC 2.3.3.13). Catalysed by 2-isopropylmalate synthase: leuA (i14_0081).
* alpha-Isopropylmalate => (2R,3S)-3-Isopropylmalate. (2R,3S)-3-Isopropylmalate <=> alpha-Isopropylmalate (R10170, EC 4.2.1.33). Catalysed by 3-isopropylmalate/(R)-2-methylmalate dehydratase large subunit: leuC; 3-isopropylmalate/(R)-2-methylmalate dehydratase small subunit: leuD.
* (2R,3S)-3-Isopropylmalate => 4-Methyl-2-oxopentanoate. (2R,3S)-3-Isopropylmalate + NAD+ <=> 4-Methyl-2-oxopentanoate + CO2 + NADH + H+ (R10052, EC 1.1.1.85). Catalysed by 3-isopropylmalate dehydrogenase: leuB.
* L-Aspartate <=> Oxaloacetate. L-Aspartate + 2-Oxoglutarate <=> Oxaloacetate + L-Glutamate (R00355, EC 2.6.1.1). Catalysed by aspartate aminotransferase: aspC.
* L-Aspartate => L-Asparagine. ATP + L-Aspartate + Ammonia <=> AMP + Diphosphate + L-Asparagine (R00483, EC 6.3.1.1). Catalysed by aspartate--ammonia ligase: asnA (i14_4263).
* L-Aspartate => L-Asparagine. ATP + L-Aspartate + L-Glutamine + H2O <=> AMP + Diphosphate + L-Asparagine + L-Glutamate (R00578, EC 6.3.5.4). Catalysed by asparagine synthase (glutamine-hydrolysing): asnB (i14_0718).
* L-Glutamate => L-Glutamine. ATP + L-Glutamate + Ammonia <=> ADP + Orthophosphate + L-Glutamine (R00253, EC 6.3.1.2). Catalysed by glutamine synthetase: glnA (i14_4412).
* L-Glutamine => L-Glutamate. 2 L-Glutamate + NADP+ <=> L-Glutamine + 2-Oxoglutarate + NADPH + H+ (R00114, EC 1.4.1.13). Catalysed by glutamate synthase (NADPH) large chain: gltB (i14_3657); glutamate synthase (NADPH) small chain: gltD (i14_3658).
* L-Threonine <=> Glycine. L-Threonine <=> Glycine + Acetaldehyde (R00751, EC 4.1.2.48). Catalysed by threonine aldolase: ybjU (i14_0919).
* Glycine <=> L-Serine. 5,10-Methylenetetrahydrofolate + Glycine + H2O <=> Tetrahydrofolate + L-Serine (R00945, EC 2.1.2.1). Catalysed by glycine hydroxymethyltransferase: glyA (i14_2868).
* L-Serine => Pyruvate. L-Serine <=> Pyruvate + Ammonia (R00220, EC 4.3.1.17, 4.3.1.19). Catalysed by L-serine dehydratase: sdaA (i14_2039), sdaB (i14_3089), i14_3558; threonine dehydratase: tdcB, ilvA.
* 2-Oxoglutarate <=> L-Glutamate. L-Alanine + 2-Oxoglutarate <=> Pyruvate + L-Glutamate (R00258, EC 2.6.1.2). Catalysed by alanine-synthesizing transaminase: i14_2630.
* (S)-1-Pyrroline-5-carboxylate => L-Proline. L-Proline + NAD+ <=> (S)-1-Pyrroline-5-carboxylate + NADH + H+ (R01248, EC 1.5.1.2). Catalysed by pyrroline-5-carboxylate reductase: proC.
* O-Phospho-L-serine => L-Cysteine. O-Phospho-L-serine + Hydrogen sulfide <=> L-Cysteine + Orthophosphate (R07274, EC 2.5.1.47). Catalysed by cysteine synthase: cysK.
* O-Acetyl-L-serine => S-Sulfo-L-cysteine. O-Acetyl-L-serine + Thiosulfate <=> S-Sulfo-L-cysteine + Acetate (R03132, EC 2.5.1.144). Catalysed by S-sulfo-L-cysteine synthase (O-acetyl-L-serine-dependent): cysM (i14_2753).
* L-Histidinol => L-Histidine. L-Histidinol + 2 NAD+ + H2O <=> L-Histidine + 2 NADH + 2 H+ (R01158, EC 1.1.1.23). Catalysed by histidinol dehydrogenase: hisD.
* L-Leucine <=> 4-Methyl-2-oxopentanoate. L-Leucine + 2-Oxoglutarate <=> 4-Methyl-2-oxopentanoate + L-Glutamate (R01090, EC 2.6.1.42). Catalysed by branched-chain amino acid aminotransferase: ilvE.

Name of this pathway: Biosynthesis of amino acids - Escherichia coli clone D i14
KEGG pathway elc01230
Class: Pathway map

This map presents a modular architecture of the biosynthesis pathways of twenty amino acids, which may be viewed as consisting of the core part and its extensions. The core part is the KEGG module for conversion of three-carbon compounds from glyceraldehyde-3P to pyruvate, together with the pathways around serine and glycine. This KEGG module is the most conserved one in the KEGG MODULE database and is found in almost all the completely sequenced genomes. The extensions are the pathways containing the reaction modules RM001, RM033, RM032, and RM002 for biosynthesis of branched-chain amino acids (left) and basic amino acids (bottom), and the pathways for biosynthesis of histidine and aromatic amino acids (top right). It is interesting to note that the so-called essential amino acids that cannot be synthesized in human and other organisms generally appear in these extensions. Furthermore, the bottom extension of basic amino acids appears to be most divergent containing multiple pathways for lysine biosynthesis and multiple gene sets for arginine biosynthesis.

Modules complete in this genome
* Valine/isoleucine biosynthesis, pyruvate => valine / 2-oxobutanoate => isoleucine (M00019)
* Serine biosynthesis, glycerate-3P => serine (M00020)
* Cysteine biosynthesis, serine => cysteine (M00021)
* Shikimate pathway, phosphoenolpyruvate + erythrose-4P => chorismate (M00022)
* Tryptophan biosynthesis, chorismate => tryptophan (M00023)
* Phenylalanine biosynthesis, chorismate => phenylpyruvate => phenylalanine (M00024)
* Tyrosine biosynthesis, chorismate => HPP => tyrosine (M00025)
* Histidine biosynthesis, PRPP => histidine (M00026)
* Ornithine biosynthesis, glutamate => ornithine (M00028)
* Citrate cycle, first carbon oxidation, oxaloacetate => 2-oxoglutarate (M00010)
* Glycolysis, core module involving three-carbon compounds (M00002)
* PRPP biosynthesis, ribose-5P => PRPP (M00005)
* Pentose phosphate pathway, non-oxidative phase, fructose-6P => ribose-5P (M00007)
* Proline biosynthesis, glutamate => proline (M00015)
* Lysine biosynthesis, succinyl-DAP pathway, aspartate => lysine (M00016)
* Methionine biosynthesis, aspartate => homoserine => methionine (M00017)
* Threonine biosynthesis, aspartate => homoserine => threonine (M00018)
* Isoleucine biosynthesis, threonine => 2-oxobutanoate => isoleucine (M00570)
* Leucine biosynthesis, 2-oxoisovalerate => 2-oxoisocaproate (M00432)
* Arginine biosynthesis, ornithine => arginine (M00844)
